# Fatty acid biosynthesis - Pectobacterium parmentieri SCC3193
KEGG pathway pec00061
Organism: Pectobacterium parmentieri SCC3193 (Prokaryotes > Bacteria > Enterobacteria > Pectobacterium)
Projected from a reference pathway through KEGG orthologs, so not all of it need apply to this organism.
Class: Metabolism > Lipid metabolism

Fatty acid biosynthesis, elongation (module M00083, complete in this genome):
1) Acetyl-[acyl-carrier protein] + Malonyl-[acyl-carrier protein] => Acetoacetyl-[acp]. Acetyl-[acyl-carrier protein] + Malonyl-[acyl-carrier protein] <=> Acetoacetyl-[acp] + CO2 + Acyl-carrier protein (R04355, EC 2.3.1.179, 2.3.1.41). Catalysed by 3-oxoacyl-[acyl-carrier-protein] synthase I: W5S_4765, W5S_1343; 3-oxoacyl-[acyl-carrier-protein] synthase II: W5S_4768, W5S_2786.
2) Acetoacetyl-[acp] <=> (3R)-3-Hydroxybutanoyl-[acyl-carrier protein]. (3R)-3-Hydroxybutanoyl-[acyl-carrier protein] + NADP+ <=> Acetoacetyl-[acp] + NADPH + H+ (R04533, EC 1.1.1.100). Catalysed by 3-oxoacyl-[acyl-carrier protein] reductase: W5S_4767, W5S_2788, W5S_3854.
3) (3R)-3-Hydroxybutanoyl-[acyl-carrier protein] <=> But-2-enoyl-[acyl-carrier protein]. (3R)-3-Hydroxybutanoyl-[acyl-carrier protein] <=> But-2-enoyl-[acyl-carrier protein] + H2O (R04428, EC 4.2.1.59). Catalysed by 3-hydroxyacyl-[acyl-carrier protein] dehydratase / trans-2-decenoyl-[acyl-carrier protein] isomerase: W5S_2844; 3-hydroxyacyl-[acyl-carrier-protein] dehydratase: W5S_3348.
4) But-2-enoyl-[acyl-carrier protein] <=> Butyryl-[acp]. Butyryl-[acp] + NAD+ <=> But-2-enoyl-[acyl-carrier protein] + NADH + H+ (R04429, EC 1.3.1.9). Catalysed by enoyl-[acyl-carrier protein] reductase I: W5S_2588. Alternatively: Butyryl-[acp] + NADP+ <=> But-2-enoyl-[acyl-carrier protein] + NADPH + H+ (R04430, EC 1.3.1.10). Catalysed by enoyl-[acyl-carrier protein] reductase I: W5S_2588.
5) Butyryl-[acp] + Malonyl-[acyl-carrier protein] => 3-Oxohexanoyl-[acp]. Butyryl-[acp] + Malonyl-[acyl-carrier protein] <=> 3-Oxohexanoyl-[acp] + CO2 + Acyl-carrier protein (R04952, EC 2.3.1.179, 2.3.1.41). Catalysed by 3-oxoacyl-[acyl-carrier-protein] synthase I: W5S_4765, W5S_1343; 3-oxoacyl-[acyl-carrier-protein] synthase II: W5S_4768, W5S_2786.
6) 3-Oxohexanoyl-[acp] <=> (3R)-3-Hydroxyhexanoyl-[acyl-carrier protein]. (3R)-3-Hydroxyhexanoyl-[acyl-carrier protein] + NADP+ <=> 3-Oxohexanoyl-[acp] + NADPH + H+ (R04953, EC 1.1.1.100). Catalysed by 3-oxoacyl-[acyl-carrier protein] reductase: W5S_4767, W5S_2788, W5S_3854.
7) (3R)-3-Hydroxyhexanoyl-[acyl-carrier protein] <=> trans-Hex-2-enoyl-[acp]. (3R)-3-Hydroxyhexanoyl-[acyl-carrier protein] <=> trans-Hex-2-enoyl-[acp] + H2O (R04954, EC 4.2.1.59). Catalysed by 3-hydroxyacyl-[acyl-carrier protein] dehydratase / trans-2-decenoyl-[acyl-carrier protein] isomerase: W5S_2844; 3-hydroxyacyl-[acyl-carrier-protein] dehydratase: W5S_3348.
8) trans-Hex-2-enoyl-[acp] <=> Hexanoyl-[acp]. Hexanoyl-[acp] + NAD+ <=> trans-Hex-2-enoyl-[acp] + NADH + H+ (R04955, EC 1.3.1.9). Catalysed by enoyl-[acyl-carrier protein] reductase I: W5S_2588. Alternatively: Hexanoyl-[acp] + NADP+ <=> trans-Hex-2-enoyl-[acp] + NADPH + H+ (R04956, EC 1.3.1.10). Catalysed by enoyl-[acyl-carrier protein] reductase I: W5S_2588.
9) Hexanoyl-[acp] + Malonyl-[acyl-carrier protein] => 3-Oxooctanoyl-[acp]. Hexanoyl-[acp] + Malonyl-[acyl-carrier protein] <=> 3-Oxooctanoyl-[acp] + CO2 + Acyl-carrier protein (R04957, EC 2.3.1.179, 2.3.1.41). Catalysed by 3-oxoacyl-[acyl-carrier-protein] synthase I: W5S_4765, W5S_1343; 3-oxoacyl-[acyl-carrier-protein] synthase II: W5S_4768, W5S_2786.
10) 3-Oxooctanoyl-[acp] <=> (3R)-3-Hydroxyoctanoyl-[acyl-carrier protein]. (3R)-3-Hydroxyoctanoyl-[acyl-carrier protein] + NADP+ <=> 3-Oxooctanoyl-[acp] + NADPH + H+ (R04536, EC 1.1.1.100). Catalysed by 3-oxoacyl-[acyl-carrier protein] reductase: W5S_4767, W5S_2788, W5S_3854.
11) (3R)-3-Hydroxyoctanoyl-[acyl-carrier protein] <=> trans-Oct-2-enoyl-[acp]. (3R)-3-Hydroxyoctanoyl-[acyl-carrier protein] <=> trans-Oct-2-enoyl-[acp] + H2O (R04537, EC 4.2.1.59). Catalysed by 3-hydroxyacyl-[acyl-carrier protein] dehydratase / trans-2-decenoyl-[acyl-carrier protein] isomerase: W5S_2844; 3-hydroxyacyl-[acyl-carrier-protein] dehydratase: W5S_3348.
12) trans-Oct-2-enoyl-[acp] <=> Octanoyl-[acp]. Octanoyl-[acp] + NAD+ <=> trans-Oct-2-enoyl-[acp] + NADH + H+ (R04958, EC 1.3.1.9). Catalysed by enoyl-[acyl-carrier protein] reductase I: W5S_2588. Alternatively: Octanoyl-[acp] + NADP+ <=> trans-Oct-2-enoyl-[acp] + NADPH + H+ (R04959, EC 1.3.1.10). Catalysed by enoyl-[acyl-carrier protein] reductase I: W5S_2588.
13) Octanoyl-[acp] + Malonyl-[acyl-carrier protein] => 3-Oxodecanoyl-[acp]. Octanoyl-[acp] + Malonyl-[acyl-carrier protein] <=> 3-Oxodecanoyl-[acp] + CO2 + Acyl-carrier protein (R04960, EC 2.3.1.179, 2.3.1.41). Catalysed by 3-oxoacyl-[acyl-carrier-protein] synthase I: W5S_4765, W5S_1343; 3-oxoacyl-[acyl-carrier-protein] synthase II: W5S_4768, W5S_2786.
14) 3-Oxodecanoyl-[acp] <=> (3R)-3-Hydroxydecanoyl-[acyl-carrier protein]. (3R)-3-Hydroxydecanoyl-[acyl-carrier protein] + NADP+ <=> 3-Oxodecanoyl-[acp] + NADPH (R04534, EC 1.1.1.100). Catalysed by 3-oxoacyl-[acyl-carrier protein] reductase: W5S_4767, W5S_2788, W5S_3854.
15) (3R)-3-Hydroxydecanoyl-[acyl-carrier protein] <=> trans-Dec-2-enoyl-[acp]. (3R)-3-Hydroxydecanoyl-[acyl-carrier protein] <=> trans-Dec-2-enoyl-[acp] + H2O (R04535, EC 4.2.1.59). Catalysed by 3-hydroxyacyl-[acyl-carrier protein] dehydratase / trans-2-decenoyl-[acyl-carrier protein] isomerase: W5S_2844; 3-hydroxyacyl-[acyl-carrier-protein] dehydratase: W5S_3348.
16) trans-Dec-2-enoyl-[acp] <=> Decanoyl-[acp]. Decanoyl-[acp] + NAD+ <=> trans-Dec-2-enoyl-[acp] + NADH + H+ (R04961, EC 1.3.1.9). Catalysed by enoyl-[acyl-carrier protein] reductase I: W5S_2588. Alternatively: Decanoyl-[acp] + NADP+ <=> trans-Dec-2-enoyl-[acp] + NADPH + H+ (R04962, EC 1.3.1.10). Catalysed by enoyl-[acyl-carrier protein] reductase I: W5S_2588.
17) Decanoyl-[acp] + Malonyl-[acyl-carrier protein] => 3-Oxododecanoyl-[acp]. Decanoyl-[acp] + Malonyl-[acyl-carrier protein] <=> 3-Oxododecanoyl-[acp] + CO2 + Acyl-carrier protein (R04963, EC 2.3.1.179, 2.3.1.41). Catalysed by 3-oxoacyl-[acyl-carrier-protein] synthase I: W5S_4765, W5S_1343; 3-oxoacyl-[acyl-carrier-protein] synthase II: W5S_4768, W5S_2786.
18) 3-Oxododecanoyl-[acp] <=> (3R)-3-Hydroxydodecanoyl-[acyl-carrier protein]. (3R)-3-Hydroxydodecanoyl-[acyl-carrier protein] + NADP+ <=> 3-Oxododecanoyl-[acp] + NADPH + H+ (R04964, EC 1.1.1.100). Catalysed by 3-oxoacyl-[acyl-carrier protein] reductase: W5S_4767, W5S_2788, W5S_3854.
19) (3R)-3-Hydroxydodecanoyl-[acyl-carrier protein] <=> trans-Dodec-2-enoyl-[acp]. (3R)-3-Hydroxydodecanoyl-[acyl-carrier protein] <=> trans-Dodec-2-enoyl-[acp] + H2O (R04965, EC 4.2.1.59). Catalysed by 3-hydroxyacyl-[acyl-carrier protein] dehydratase / trans-2-decenoyl-[acyl-carrier protein] isomerase: W5S_2844; 3-hydroxyacyl-[acyl-carrier-protein] dehydratase: W5S_3348.
20) trans-Dodec-2-enoyl-[acp] <=> Dodecanoyl-[acyl-carrier protein]. Dodecanoyl-[acyl-carrier protein] + NAD+ <=> trans-Dodec-2-enoyl-[acp] + NADH + H+ (R04724, EC 1.3.1.9). Catalysed by enoyl-[acyl-carrier protein] reductase I: W5S_2588. Alternatively: Dodecanoyl-[acyl-carrier protein] + NADP+ <=> trans-Dodec-2-enoyl-[acp] + NADPH + H+ (R04725, EC 1.3.1.10). Catalysed by enoyl-[acyl-carrier protein] reductase I: W5S_2588.
21) Dodecanoyl-[acyl-carrier protein] + Malonyl-[acyl-carrier protein] => 3-Oxotetradecanoyl-[acp]. Dodecanoyl-[acyl-carrier protein] + Malonyl-[acyl-carrier protein] <=> 3-Oxotetradecanoyl-[acp] + CO2 + Acyl-carrier protein (R04726, EC 2.3.1.179, 2.3.1.41). Catalysed by 3-oxoacyl-[acyl-carrier-protein] synthase I: W5S_4765, W5S_1343; 3-oxoacyl-[acyl-carrier-protein] synthase II: W5S_4768, W5S_2786.
22) 3-Oxotetradecanoyl-[acp] <=> (3R)-3-Hydroxytetradecanoyl-[acyl-carrier protein]. (3R)-3-Hydroxytetradecanoyl-[acyl-carrier protein] + NADP+ <=> 3-Oxotetradecanoyl-[acp] + NADPH + H+ (R04566, EC 1.1.1.100). Catalysed by 3-oxoacyl-[acyl-carrier protein] reductase: W5S_4767, W5S_2788, W5S_3854.
23) (3R)-3-Hydroxytetradecanoyl-[acyl-carrier protein] <=> trans-Tetradec-2-enoyl-[acp]. (3R)-3-Hydroxytetradecanoyl-[acyl-carrier protein] <=> trans-Tetradec-2-enoyl-[acp] + H2O (R04568, EC 4.2.1.59). Catalysed by 3-hydroxyacyl-[acyl-carrier protein] dehydratase / trans-2-decenoyl-[acyl-carrier protein] isomerase: W5S_2844; 3-hydroxyacyl-[acyl-carrier-protein] dehydratase: W5S_3348.
24) trans-Tetradec-2-enoyl-[acp] <=> Tetradecanoyl-[acp]. Tetradecanoyl-[acp] + NAD+ <=> trans-Tetradec-2-enoyl-[acp] + NADH + H+ (R04966, EC 1.3.1.9). Catalysed by enoyl-[acyl-carrier protein] reductase I: W5S_2588. Alternatively: Tetradecanoyl-[acp] + NADP+ <=> trans-Tetradec-2-enoyl-[acp] + NADPH + H+ (R04967, EC 1.3.1.10). Catalysed by enoyl-[acyl-carrier protein] reductase I: W5S_2588.
25) Tetradecanoyl-[acp] + Malonyl-[acyl-carrier protein] => 3-Oxohexadecanoyl-[acp]. Tetradecanoyl-[acp] + Malonyl-[acyl-carrier protein] <=> 3-Oxohexadecanoyl-[acp] + CO2 + Acyl-carrier protein (R04968, EC 2.3.1.179, 2.3.1.41). Catalysed by 3-oxoacyl-[acyl-carrier-protein] synthase I: W5S_4765, W5S_1343; 3-oxoacyl-[acyl-carrier-protein] synthase II: W5S_4768, W5S_2786.
26) 3-Oxohexadecanoyl-[acp] <=> (3R)-3-Hydroxypalmitoyl-[acyl-carrier protein]. (3R)-3-Hydroxypalmitoyl-[acyl-carrier protein] + NADP+ <=> 3-Oxohexadecanoyl-[acp] + NADPH + H+ (R04543, EC 1.1.1.100). Catalysed by 3-oxoacyl-[acyl-carrier protein] reductase: W5S_4767, W5S_2788, W5S_3854.
27) (3R)-3-Hydroxypalmitoyl-[acyl-carrier protein] <=> trans-Hexadec-2-enoyl-[acp]. (3R)-3-Hydroxypalmitoyl-[acyl-carrier protein] <=> trans-Hexadec-2-enoyl-[acp] + H2O (R04544, EC 4.2.1.59). Catalysed by 3-hydroxyacyl-[acyl-carrier protein] dehydratase / trans-2-decenoyl-[acyl-carrier protein] isomerase: W5S_2844; 3-hydroxyacyl-[acyl-carrier-protein] dehydratase: W5S_3348.
28) trans-Hexadec-2-enoyl-[acp] <=> Hexadecanoyl-[acp]. Hexadecanoyl-[acp] + NAD+ <=> trans-Hexadec-2-enoyl-[acp] + NADH + H+ (R04969, EC 1.3.1.9). Catalysed by enoyl-[acyl-carrier protein] reductase I: W5S_2588. Alternatively: Hexadecanoyl-[acp] + NADP+ <=> trans-Hexadec-2-enoyl-[acp] + NADPH + H+ (R04970, EC 1.3.1.10). Catalysed by enoyl-[acyl-carrier protein] reductase I: W5S_2588.

Fatty acid biosynthesis, initiation (module M00082, complete in this genome):
1) Acetyl-CoA <=> Malonyl-CoA. ATP + Acetyl-CoA + HCO3- <=> ADP + Orthophosphate + Malonyl-CoA (R00742, EC 6.4.1.2). Catalysed by acetyl-CoA carboxylase, biotin carboxylase subunit: W5S_0268; acetyl-CoA carboxylase carboxyl transferase subunit alpha: W5S_3343; acetyl-CoA carboxylase carboxyl transferase subunit beta: W5S_1351; acetyl-CoA carboxylase biotin carboxyl carrier protein: W5S_0269.
2) Malonyl-CoA => Malonyl-[acyl-carrier protein]. Malonyl-CoA + Acyl-carrier protein <=> CoA + Malonyl-[acyl-carrier protein] (R01626, EC 2.3.1.39). Catalysed by [acyl-carrier-protein] S-malonyltransferase: W5S_2789.
3) From the substrate of step 1: Acetyl-CoA => Acetyl-[acyl-carrier protein]. Reaction R01624. No gene is listed for this step.
4) Acetyl-[acyl-carrier protein] + Malonyl-[acyl-carrier protein] => Acetoacetyl-[acp]. Reaction R04355 (W5S_4765, W5S_1343, W5S_4768, W5S_2786), as in step 1 of module M00083.
Alternative to steps 3-4: Acetyl-CoA + Malonyl-[acyl-carrier protein] => Acetoacetyl-[acp]. Acetyl-CoA + Malonyl-[acyl-carrier protein] <=> Acetoacetyl-[acp] + CoA + CO2 (R10707, EC 2.3.1.180). Catalysed by 3-oxoacyl-[acyl-carrier-protein] synthase III: W5S_4603, W5S_2790.

Further reactions:
Hexadecanoic acid => Palmitoyl-CoA. ATP + Hexadecanoic acid + CoA <=> AMP + Palmitoyl-CoA + Diphosphate (R01280, EC 6.2.1.3). Catalysed by long-chain-fatty-acid---CoA ligase: W5S_2172, W5S_3934.
Acyl-[acyl-carrier protein] + Malonyl-[acyl-carrier protein] => 3-Oxoacyl-[acyl-carrier protein]. Acyl-[acyl-carrier protein] + Malonyl-[acyl-carrier protein] <=> 3-Oxoacyl-[acyl-carrier protein] + CO2 + Acyl-carrier protein (R02768, EC 2.3.1.179, 2.3.1.41). Catalysed by 3-oxoacyl-[acyl-carrier-protein] synthase I: W5S_4765, W5S_1343; 3-oxoacyl-[acyl-carrier-protein] synthase II: W5S_4768, W5S_2786.
3-Oxoacyl-[acyl-carrier protein] <=> (3R)-3-Hydroxyacyl-[acyl-carrier protein]. (3R)-3-Hydroxyacyl-[acyl-carrier protein] + NADP+ <=> 3-Oxoacyl-[acyl-carrier protein] + NADPH + H+ (R02767, EC 1.1.1.100). Catalysed by 3-oxoacyl-[acyl-carrier protein] reductase: W5S_4767, W5S_2788, W5S_3854.
(3R)-3-Hydroxyacyl-[acyl-carrier protein] <=> trans-2,3-Dehydroacyl-[acyl-carrier protein]. (3R)-3-Hydroxyacyl-[acyl-carrier protein] <=> trans-2,3-Dehydroacyl-[acyl-carrier protein] + H2O (R10208, EC 4.2.1.59). Catalysed by 3-hydroxyacyl-[acyl-carrier protein] dehydratase / trans-2-decenoyl-[acyl-carrier protein] isomerase: W5S_2844; 3-hydroxyacyl-[acyl-carrier-protein] dehydratase: W5S_3348.
trans-2,3-Dehydroacyl-[acyl-carrier protein] <=> Acyl-[acyl-carrier protein]. Acyl-[acyl-carrier protein] + NAD+ <=> trans-2,3-Dehydroacyl-[acyl-carrier protein] + NADH + H+ (R01403, EC 1.3.1.9). Catalysed by enoyl-[acyl-carrier protein] reductase I: W5S_2588.
trans-2,3-Dehydroacyl-[acyl-carrier protein] <=> Acyl-[acyl-carrier protein]. Acyl-[acyl-carrier protein] + NADP+ <=> trans-2,3-Dehydroacyl-[acyl-carrier protein] + NADPH + H+ (R01404, EC 1.3.1.10). Catalysed by enoyl-[acyl-carrier protein] reductase I: W5S_2588.
Hexadecanoyl-[acp] + Malonyl-[acyl-carrier protein] => 3-Oxostearoyl-[acp]. Hexadecanoyl-[acp] + Malonyl-[acyl-carrier protein] <=> 3-Oxostearoyl-[acp] + Acyl-carrier protein + CO2 (R07762, EC 2.3.1.179, 2.3.1.41). Catalysed by 3-oxoacyl-[acyl-carrier-protein] synthase I: W5S_4765, W5S_1343; 3-oxoacyl-[acyl-carrier-protein] synthase II: W5S_4768, W5S_2786.
3-Oxostearoyl-[acp] <=> (3R)-3-Hydroxyoctadecanoyl-[acyl-carrier protein]. 3-Oxostearoyl-[acp] + NADPH + H+ <=> (3R)-3-Hydroxyoctadecanoyl-[acyl-carrier protein] + NADP+ (R07763, EC 1.1.1.100). Catalysed by 3-oxoacyl-[acyl-carrier protein] reductase: W5S_4767, W5S_2788, W5S_3854.
(3R)-3-Hydroxyoctadecanoyl-[acyl-carrier protein] <=> (2E)-Octadecenoyl-[acp]. (3R)-3-Hydroxyoctadecanoyl-[acyl-carrier protein] <=> (2E)-Octadecenoyl-[acp] + H2O (R07764, EC 2.3.1.-, 4.2.1.-). Catalysed by 3-hydroxyacyl-[acyl-carrier-protein] dehydratase: W5S_3348.
(2E)-Octadecenoyl-[acp] <=> Octadecanoyl-[acyl-carrier protein]. (2E)-Octadecenoyl-[acp] + NADH + H+ <=> Octadecanoyl-[acyl-carrier protein] + NAD+ (R07765, EC 1.3.1.9). Catalysed by enoyl-[acyl-carrier protein] reductase I: W5S_2588.
trans-Dec-2-enoyl-[acp] <=> cis-Dec-3-enoyl-[acp] (R07639, EC 5.3.3.14). Catalysed by 3-hydroxyacyl-[acyl-carrier protein] dehydratase / trans-2-decenoyl-[acyl-carrier protein] isomerase: W5S_2844.
Long-chain fatty acid => Long-chain acyl-CoA. ATP + Long-chain fatty acid + CoA <=> AMP + Diphosphate + Long-chain acyl-CoA (R00390, EC 6.2.1.3). Catalysed by long-chain-fatty-acid---CoA ligase: W5S_2172, W5S_3934.

Other genes on the map:
W5S_4755: Acyl carrier protein [K02078]
W5S_4756: Acyl carrier protein [K02078]
W5S_2787: Acyl carrier protein [K02078]

Modules complete in this genome:
beta-Oxidation, acyl-CoA synthesis (M00086)
Fatty acid biosynthesis, initiation (M00082)
Fatty acid biosynthesis, elongation (M00083)
